Pyrimidine metabolism in Homo sapiens
Subsystem of blankName (saracardoso/Metabolic_Models), a genome-scale metabolic model of Homo sapiens. It holds 73 reactions and 75 genes.

reaction | equation | compartment | EC | gene rule | PMID
MAR04030 | ADP + CTP <-> ATP + CDP | mitochondria | 2.7.4.6 | NME1-NME2 or NME3 or NME4 or NME5 or NME7 or NME6 or NME1 or NME2 | 132087
MAR04670 | ADP + dCTP -> ATP + dCDP | cytosol | 2.7.4.6 | NME1-NME2 or NME3 or NME4 or NME5 or NME7 or NME6 or NME1 or NME2 | 11768308, 2546816, 2832402 Closed in the default model.
MAR04512 | ADP + dCDP <-> ATP + dCMP | cytosol | 2.7.4.14 | CMPK1 | 10462544, 11912132
MAR04510 | dCMP + H2O -> deoxycytidine + Pi | cytosol | 3.1.3.5 | ACP3 or NT5C2 or NT5C1A or NT5C3A or NT5C or NT5E or NT5C3B or RBAK or NT5C1B or NT5M or NT5C1B-RDH14 | 11690631, 17405878, 6284244, 7999131 Closed in the default model.
MAR04513 | ATP + deoxycytidine -> ADP + dCMP + H+ | cytosol | 2.7.1.74 | DCK | 12036920, 1657002, 213049, 8399394, 9342341, 9593124
MAR04514 | deoxycytidine + H2O -> deoxyuridine + NH3 | cytosol | 3.5.4.14 | AICDA or CDA | - Closed in the default model.
MAR06623 | deoxyuridine + dGTP -> dGDP + dUMP + H+ | cytosol | 2.7.1.21 | TK1 | 11812127
MAR04642 | dUMP + H2O -> deoxyuridine + Pi | cytosol | 3.1.3.- | NT5C or NT5M | -
MAR04644 | 5,10-methylene-THF + dUMP <-> dihydrofolate + dTMP | cytosol | 2.1.1.45 | TYMS | 15375535, 15992031, 34155, 3567221, 8621617
MAR04056 | dTMP + H2O -> Pi + thymidine | cytosol | 3.1.3.5, 3.1.3.35 | ACP3 or NT5C2 or NT5C1A or NT5C3A or NT5C or NT5E or NT5C3B or RBAK or NT5C1B or NT5M or NT5C1B-RDH14 | 14235544, 15262124, 15990964
MAR04485 | 2-deoxy-D-ribose-1-phosphate + thymine <-> Pi + thymidine | cytosol | 2.4.2.1, 2.4.2.4 | TYMP or PNP | 15262124, 15990964
MAR04637 | ADP + dTDP <-> ATP + dTMP | cytosol | 2.7.4.12, 2.7.4.9 | DTYMK | 8845311
MAR04675 | ATP + dUDP -> ADP + dUTP | mitochondria | 2.7.4.6 | NME1-NME2 or NME3 or NME4 or NME5 or NME7 or NME6 or NME1 or NME2 | 132087 Closed in the default model.
MAR04643 | dUTP + H2O -> dUMP + H+ + PPi | mitochondria | 3.6.1.23, 3.6.1.19 | ITPA or DUT | 8631816
MAR06621 | dUTP + H2O + oxidized thioredoxin <-> thioredoxin + UTP | mitochondria | 1.17.4.1 | (RRM2B and TXN2 and RRM1 and RRM2) or (RRM2B and TXN and RRM1 and RRM2) | 6997299, 8483833
Ribonucleoside-Diphosphate Reductase | thioredoxin + UTP -> dUTP + H2O + oxidized thioredoxin | mitochondria | 1.17.4.1 | - | 6997299, 8483833 Closed in the default model.
MAR06615 | dADP + dTTP -> dATP + dTDP | mitochondria | 2.7.4.6 | NME1-NME2 or NME3 or NME4 or NME5 or NME7 or NME6 or NME1 or NME2 | 3026468 Closed in the default model.
MAR06612 | dADP + dTDP <-> dATP + dTMP | mitochondria | 2.7.4.9 | DTYMK | 8024690
MAR04484 | dTMP + H2O -> Pi + thymidine | mitochondria | 3.1.3.5, 3.1.3.35 | ACP3 or NT5C2 or NT5C1A or NT5C3A or NT5C or NT5E or NT5C3B or RBAK or NT5C1B or NT5M or NT5C1B-RDH14 | 14235544, 15262124, 15990964
DTMP Kinase in Mitochondria | ATP + dTMP -> ADP + dTDP | mitochondria | - | DTYMK | 17403938
MAR06616 | dADP + dTTP <-> dATP + dTDP | nucleus | 2.7.4.6 | NME1-NME2 or NME3 or NME4 or NME5 or NME7 or NME6 or NME1 or NME2 | 3026468
MAR03793 | 2-methyl-3-oxopropanoate + alanine -> D-3-amino-isobutanoate + pyruvate | mitochondria | 2.6.1.40 | AGXT2 | 5773299 Closed in the default model.
MAR03931 | H+ + NADPH + oxidized thioredoxin -> NADP+ + thioredoxin | cytosol | 1.8.1.9 | TXNRD2 or TXNRD3 or TXNRD1 | 10462449, 11060283, 15110392
MAR04008 | ADP + UDP <-> ATP + UMP | cytosol | 2.7.4.14, 2.7.4.4 | CMPK1 | 10462544, 11912132, 132087, 7581800, 8867780
MAR03970 | H2O + UMP -> Pi + uridine | cytosol | 3.1.3.5 | NT5C2 or NT5C1A or NT5C3A or NT5C or NT5E or NT5C3B or NT5C1B or NT5M or NT5C1B-RDH14 | -
MAR03969 | ITP + uridine -> H+ + IDP + UMP | cytosol | 2.7.1.48 | UCK1 or UCK2 | - Closed in the default model.
MAR04579 | Pi + uridine <-> ribose-1-phosphate + uracil | cytosol | 2.4.2.3 | UPP2 or UPP1 | 8339277
MAR04343 | PRPP + uracil -> PPi + UMP | cytosol | 2.4.2.9 | UPRT | -
MAR04345 | 5,6-Dihydrouracil + NADP+ <-> H+ + NADPH + uracil | cytosol | 1.3.1.2 | DPYD | 15450176, 8429016
MAR05299 | ATP + uridine -> ADP + H+ + UMP | cytosol | 2.7.1.48 | UCK1 or UCK2 or UCKL1 | 11306702, 9923963 Closed in the default model.
MAR05352 | dUTP + uridine -> dUDP + H+ + UMP | cytosol | 2.7.1.48 | UCK1 or UCK2 or UCKL1 | 11306702, 11494055, 64250, 9923963 Closed in the default model.
MAR04673 | ADP + dUTP <-> ATP + dUDP | cytosol | 2.7.4.6 | NME1-NME2 or NME3 or NME4 or NME5 or NME7 or NME6 or NME1 or NME2 | 132087
MAR04034 | 2 ATP + glutamine + H2O + HCO3- -> 2 ADP + carbamoyl-phosphate + glutamate + 2 H+ + Pi | cytosol | 6.3.5.5 | CAD | 2472341, 29209, 8089153
MAR04050 | H+ + N-carbamoyl-L-aspartate + Pi <-> aspartate + carbamoyl-phosphate | cytosol | 2.1.3.2 | CAD | 13319326, 29209
MAR04036 | H+ + orotidine-5-phosphate -> CO2 + UMP | cytosol | 4.1.1.23 | UMPS | 856170, 8631878, 9042911
MAR04059 | H2O + UDP -> H+ + Pi + UMP | endoplasmic reticulum | 3.6.1.5, 3.6.1.6 | ENTPD2 or ENTPD1 or ENTPD3 or CANT1 or ENTPD5 or ENTPD8 or ENTPD4 or ENTPD6 | 10858452
MAR04060 | H2O + UDP -> H+ + Pi + UMP | extracellular | 3.6.1.5, 3.6.1.6 | ENTPD2 or ENTPD1 or ENTPD3 or CANT1 or ENTPD5 or ENTPD8 or ENTPD4 or ENTPD6 | 10858452 Closed in the default model.
MAR04127 | H2O + UDP-glucose -> glucose-1-phosphate + 2 H+ + UMP | cytosol | 3.6.1.8, 3.6.1.9, 3.6.1.45 | ENPP3 or NUDT14 or ENPP1 | 11579996, 11946484, 12429023, 12846830, 1315502, 2822037, 2848456, 3001038, 4403504, 7532398, 7860751, 8001561 Closed in the default model.
MAR04177 | CMP + H2O -> cytidine + Pi | cytosol | 3.1.3.5 | ACP3 or NT5C2 or NT5C1A or NT5C3A or NT5C or NT5E or NT5C3B or RBAK or NT5C1B or NT5M or NT5C1B-RDH14 | 7479738 Closed in the default model.
MAR04182 | cytidine + GTP -> CMP + GDP + H+ | cytosol | 2.7.1.- | FAM20B or FN3KRP or NOL9 or FN3K or FGGY | - Closed in the default model.
MAR04580 | cytidine + H2O -> NH3 + uridine | cytosol | 3.5.4.5 | AICDA or CDA or APOBEC4 | 17066440, 17560270, 17640070, 17672864, 18306229 Closed in the default model.
MAR04676 | cytidine + dUTP -> CMP + dUDP + H+ | cytosol | 2.7.1.48 | UCK1 or UCK2 or UCKL1 | 11306702, 9923963 Closed in the default model.
MAR04179 | CMP + H2O -> cytidine + Pi | extracellular | 3.1.3.5 | ACP3 or NT5C2 or NT5C1A or NT5C3A or NT5C or NT5E or NT5C3B or RBAK or NT5C1B or NT5M or NT5C1B-RDH14 | 7479738
MAR04192 | CTP + H2O -> CDP + H+ + Pi | extracellular | 3.6.1.5 | ENTPD1 or ENTPD3 or ENTPD8 | 15652174, 16752921, 17095758
MAR04183 | CDP + H2O -> CMP + H+ + Pi | extracellular | 3.6.1.5 | ENTPD1 or ENTPD3 or ENTPD8 | 15652174, 16752921, 17095758 Closed in the default model.
MAR04210 | H+ + PEP + UDP -> pyruvate + UTP | cytosol | 2.7.1.40 | PKM or PKLR | 1009117, 7154942
MAR06627 | dTDP + H+ + PEP <-> dTTP + pyruvate | cytosol | 2.7.1.40 | PKM or PKLR | 8967971, 10585400
MAR06614 | dADP + dTTP -> dATP + dTDP | cytosol | 2.7.4.6 | NME1-NME2 or NME3 or NME4 or NME5 or NME7 or NME6 or NME1 or NME2 | 3026468 Closed in the default model.
MAR04635 | ADP + dTTP -> ATP + dTDP | cytosol | 2.7.4.6 | NME1-NME2 or NME3 or NME4 or NME5 or NME7 or NME6 or NME1 or NME2 | 132087 Closed in the default model.
MAR04006 | ADP + UTP -> ATP + UDP | cytosol | 2.7.4.6 | NME1-NME2 or NME3 or NME4 or NME5 or NME7 or NME6 or NME1 or NME2 | 132087 Closed in the default model.
MAR04032 | ATP + NH3 + UTP -> ADP + CTP + H+ + Pi | cytosol | 6.3.4.2 | CTPS2 or CTPS1 | 10064135, 7695960, 8365402, 932036
MAR04028 | ADP + CTP -> ATP + CDP | cytosol | 2.7.4.6 | NME1-NME2 or NME3 or NME4 or NME5 or NME7 or NME6 or NME1 or NME2 | 132087 Closed in the default model.
MAR04194 | ATP + glutamine + H2O + UTP -> ADP + CTP + glutamate + 2 H+ + Pi | cytosol | 6.3.4.2 | CTPS2 or CTPS1 | 16820675, 932036 Closed in the default model.
MAR04211 | H2O + UTP -> H+ + PPi + UMP | extracellular | 3.6.1.19 | ITPA | 15652174, 16752921, 17095758
MAR04346 | 5,6-Dihydrouracil + H2O -> 3-ureidopropionate + H+ | cytosol | 3.5.2.2 | DPYSL2 or DPYSL3 or DPYS | 2827580 Closed in the default model.
MAR04470 | H+ + NADH + thymine -> dihydrothymine + NAD+ | cytosol | 1.3.1.2 | DPYD | 1260500, 8615641
MAR04736 | dihydrothymine + H2O -> 3-ureidoisobutyrate + H+ | cytosol | 3.5.2.2 | DPYS | 17065093 Closed in the default model.
MAR04819 | 3-ureidoisobutyrate + H+ + H2O -> CO2 + D-3-amino-isobutanoate + NH3 | cytosol | 3.5.1.6 | UPB1 | 10542323, 3678231 Closed in the default model.
Beta-Ureidopropionase (D-3-Amino-Isobutanoate Forming) | 3-ureidoisobutyrate + 2 H+ + H2O -> CO2 + D-3-amino-isobutanoate + NH4+ | cytosol | 3.5.1.6 | UPB1 | 11508704, 5773299 Closed in the default model.
MAR04471 | H+ + NADH + thymine -> dihydrothymine + NAD+ | mitochondria | 1.3.1.2 | DPYD | 1260500, 8615641
MAR04472 | H+ + NADPH + thymine -> dihydrothymine + NADP+ | cytosol | 1.3.1.2 | DPYD | 15450176
MAR04577 | orotidine-5-phosphate + PPi <-> orotate + PRPP | cytosol | 2.4.2.10 | UMPS | 6338005
MAR04575 | (S)-dihydroorotate [cytosol] + ubiquinone [mitochondria] <-> orotate [cytosol] + ubiquinol [mitochondria] | several | 1.3.5.2, 1.3.1.14 | DHODH | 184741, 199900, 216313, 2540819, 3733756, 6186531, 7196415, 8925840, 9179295
MAR04608 | (S)-dihydroorotate + H2O <-> H+ + N-carbamoyl-L-aspartate | cytosol | 3.5.2.3 | CAD | 2903106, 4831620
MAR04672 | dCTP + H2O -> dUTP + NH3 | cytosol | 3.5.4.13 | - | - Closed in the default model.
DUTP Diphosphatase | dUTP + H2O -> dUMP + H+ + PPi | cytosol | - | - | - Closed in the default model.
MAR06622 | thioredoxin + UTP -> dUTP + H2O + oxidized thioredoxin | nucleus | 1.17.4.1 | (RRM2B and TXN2 and RRM1 and RRM2) or (RRM2B and TXN and RRM1 and RRM2) | 6997299, 8483833
MAR06624 | deoxyuridine + dGTP -> dGDP + dUMP + H+ | mitochondria | 2.7.1.21 | TK2 | 11812127
MAR08072 | 2-deoxy-D-ribose-1-phosphate + H2O -> deoxyribose + Pi | cytosol | - | - | -
MAR08637 | cytosine + H2O -> NH3 + uracil | cytosol | - | - | -
2-Deoxyguanosine 5-Triphosphate Pyrophosphohydrolase | H2O + dGTP <-> H+ + PPi + dGMP | extracellular | 3.6.1.19 | ITPA | 15652174, 16752921, 17095758
DTTP Nucleotidohydrolase | H2O + dTTP -> H+ + Pi + dTDP | extracellular | 3.6.1.39 | ENTPD1 or ENTPD3 or ENTPD8 | 1320895, 6097526, 6297538 Closed in the default model.
DTDP Diphosphohydrolase | H2O + dTDP -> H+ + Pi + dTMP | extracellular | 3.6.1.5 | ENTPD1 or ENTPD3 or ENTPD8 | 15652174, 16752921, 17095758 Closed in the default model.